AGORA2 Lachnoclostridium nov ERR171281: Vitamin B2 metabolism
Organism: Lachnoclostridium nov ERR171281
11 reactions and 20 genes.
Reactions are grouped by the subsystem they have in other AGORA2 strains.

1. 3,4-Dihydroxy-2-butanone-4-phosphate synthase, EC 4.1.99.12
   D-ribulose 5-phosphate(2-) → 3,4-dihydroxy-2-butanone 4-phosphate + Formate + H+  (cytoplasm)
   Genes: (ERR171281.contigs.RAST.CDS.3349 or ERR171281.contigs.RAST.CDS.219) and (ERR171281.contigs.RAST.CDS.219 or ERR171281.contigs.RAST.CDS.3349)
   MetaNetX MNXR26412

2. riboflavin synthase, EC 2.5.1.9
   4-(1-D-Ribitylamino)-5-aminouracil + 3,4-dihydroxy-2-butanone 4-phosphate → 6,7-Dimethyl-8-(1-D-ribityl)lumazine + 2 H2O + phosphate  (cytoplasm)
   Genes: ERR171281.contigs.RAST.CDS.220 or ERR171281.contigs.RAST.CDS.3350
   MetaNetX MNXR82301

3. riboflavin synthase, EC 2.5.1.9
   2 6,7-Dimethyl-8-(1-D-ribityl)lumazine → 4-(1-D-Ribitylamino)-5-aminouracil + Riboflavin  (cytoplasm)
   Genes: ERR171281.contigs.RAST.CDS.218 or ERR171281.contigs.RAST.CDS.3348
   MetaNetX MNXR84099

4. Riboflavin Kinase, EC 2.7.1.26
   ATP + Riboflavin → ADP + FMN + H+  (cytoplasm)
   Genes: (ERR171281.contigs.RAST.CDS.1928 or ERR171281.contigs.RAST.CDS.3174) and (ERR171281.contigs.RAST.CDS.1928 or ERR171281.contigs.RAST.CDS.3174)
   KEGG R00549; MetaNetX MNXR103429

5. FMN Adenylyltransferase, EC 2.7.7.2
   ATP + FMN + H+ → FAD + Diphosphate  (cytoplasm)
   Genes: (ERR171281.contigs.RAST.CDS.1928 or ERR171281.contigs.RAST.CDS.3174) and (ERR171281.contigs.RAST.CDS.3174 or ERR171281.contigs.RAST.CDS.1928)
   Rhea 17240; KEGG R00161; MetaNetX MNXR95501

6. Ferroxidase, EC 1.16.3.1
   4 Fe2+ + 4 H+ + O2 → 4 Fe3+ + 2 H2O  (cytoplasm)
   Genes: ERR171281.contigs.RAST.CDS.857
   MetaNetX MNXR2250

7. GTP cyclohydrolase II, EC 3.5.4.25
   GTP + 3 H2O → 2,5-Diamino-6-hydroxy-4-(5-phosphoribosylamino)-pyrimidine + Formate + 2 H+ + Diphosphate  (cytoplasm)
   Genes: ERR171281.contigs.RAST.CDS.219 or ERR171281.contigs.RAST.CDS.3349
   MetaNetX MNXR2835

8. diaminohydroxyphosphoribosylaminopyrimidine deaminase, EC 3.5.4.26
   2,5-Diamino-6-hydroxy-4-(5-phosphoribosylamino)-pyrimidine + H2O + H+ → 5-Amino-6-(5-phosphoribosylamino)uracil + Ammonium  (cytoplasm)
   Genes: (ERR171281.contigs.RAST.CDS.3347 or ERR171281.contigs.RAST.CDS.217) and (ERR171281.contigs.RAST.CDS.217 or ERR171281.contigs.RAST.CDS.3347)
   MetaNetX MNXR82287

9. 5-amino-6-(5-phosphoribosylamino)uracil reductase, EC 1.1.1.193
   5-Amino-6-(5-phosphoribosylamino)uracil + H+ + NADPH → 5-Amino-6-(5-phosphoribitylamino)uracil + NADP+  (cytoplasm)
   Genes: ERR171281.contigs.RAST.CDS.3347 or ERR171281.contigs.RAST.CDS.217
   MetaNetX MNXR745

10. GTP diphosphokinase, EC 2.7.6.5
   ATP + GTP → AMP + Guanosine 3-diphosphate 5-triphosphate + H+  (cytoplasm)
   Genes: ERR171281.contigs.RAST.CDS.3470 or ERR171281.contigs.RAST.CDS.570 or ERR171281.contigs.RAST.CDS.5073 or ERR171281.contigs.RAST.CDS.4532 or ERR171281.contigs.RAST.CDS.2515 or ERR171281.contigs.RAST.CDS.3826 or ERR171281.contigs.RAST.CDS.1993 or ERR171281.contigs.RAST.CDS.2489
   MetaNetX MNXR69192

11. 5-Nucleotidase (dTMP), EC 3.1.3.35, 3.1.3.5, 3.1.3.89
   H2O + NMN → phosphate + N-Ribosylnicotinamide  (cytoplasm)
   Genes: ERR171281.contigs.RAST.CDS.5427
   MetaNetX MNXR15016

Genes: ERR171281.contigs.RAST.CDS.3347, ERR171281.contigs.RAST.CDS.217, ERR171281.contigs.RAST.CDS.3349, ERR171281.contigs.RAST.CDS.219, ERR171281.contigs.RAST.CDS.857, ERR171281.contigs.RAST.CDS.1928, ERR171281.contigs.RAST.CDS.3174, ERR171281.contigs.RAST.CDS.3470, ERR171281.contigs.RAST.CDS.570, ERR171281.contigs.RAST.CDS.5073, ERR171281.contigs.RAST.CDS.4532, ERR171281.contigs.RAST.CDS.2515, ERR171281.contigs.RAST.CDS.3826, ERR171281.contigs.RAST.CDS.1993, ERR171281.contigs.RAST.CDS.2489, ERR171281.contigs.RAST.CDS.5427, ERR171281.contigs.RAST.CDS.220, ERR171281.contigs.RAST.CDS.3350, ERR171281.contigs.RAST.CDS.218, ERR171281.contigs.RAST.CDS.3348